Cardiolipin Biosynthesis CL(a-13:0/a-13:0/15:0/i-21:0) (SMP0348304)

Organism: Homo sapiens
Category: Metabolite Pathway / Metabolic

Summary:
Cardiolipin (CL) is an important component of the inner mitochondrial membrane where it constitutes about 20% of the total lipid composition. It is essential for the optimal function of numerous enzymes that are involved in mitochondrial energy metabolism (Wikipedia). Cardiolipin biosynthesis occurs mainly in the mitochondria, but there also exists an alternative synthesis route for CDP-diacylglycerol that takes place in the endoplasmic reticulum. This second route may supplement this pathway. All membrane-localized enzymes are coloured dark green in the image. First, dihydroxyacetone phosphate (or glycerone phosphate) from glycolysis is used by the cytosolic enzyme glycerol-3-phosphate dehydrogenase [NAD(+)] to synthesize sn-glycerol 3-phosphate. Second, the mitochondrial outer membrane enzyme glycerol-3-phosphate acyltransferase esterifies an acyl-group to the sn-1 position of sn-glycerol 3-phosphate to form 1-acyl-sn-glycerol 3-phosphate (lysophosphatidic acid or LPA). Third, the enzyme 1-acyl-sn-glycerol-3-phosphate acyltransferase converts LPA into phosphatidic acid (PA or 1,2-diacyl-sn-glycerol 3-phosphate) by esterifying an acyl-group to the sn-2 position of the glycerol backbone. PA is then transferred to the inner mitochondrial membrane to continue cardiolipin synthesis. Fourth, magnesium-dependent phosphatidate cytidylyltransferase catalyzes the conversion of PA into CDP-diacylglycerol. Fifth, CDP-diacylglycerol--glycerol-3-phosphate 3-phosphatidyltransferase synthesizes phosphatidylglycerophosphate (PGP). Sixth, phosphatidylglycerophosphatase and protein-tyrosine phosphatase dephosphorylates PGP to form phosphatidylglycerol (PG). Last, cardiolipin synthase catalyzes the synthesis of cardiolipin by transferring a phosphatidyl group from a second CDP-diacylglycerol to PG. It requires a divalent metal cation cofactor.

Proteins:
Glycerol-3-phosphate dehydrogenase [NAD(+)], cytoplasmic (GPD1, P21695); 1-Acyl-sn-glycerol-3-phosphate acyltransferase epsilon (AGPAT5, Q9NUQ2); Phosphatidate cytidylyltransferase 2 (CDS2, O95674); CDP-diacylglycerol--glycerol-3-phosphate 3-phosphatidyltransferase, mitochondrial (PGS1, Q32NB8); Phosphatidylglycerophosphatase and protein-tyrosine phosphatase 1 (PTPMT1, Q8WUK0); Cardiolipin synthase (CRLS1, Q9UJA2); Glycerol-3-phosphate acyltransferase

Genes in the diagram:
GPAM

Metabolites:
Anteisotridecanoyl-CoA; CDP-DG(a-13:0/a-13:0); Coenzyme A; Cytidine monophosphate; Cytidine triphosphate; Dihydroxyacetone phosphate; Glycerol 3-phosphate; Hydrogen Ion; LysoPA(a-13:0/0:0); NAD; NADH; PA(a-13:0/a-13:0); PG(16:0/16:0); PGP(a-13:0/a-13:0); Phosphate; Pyrophosphate; Water

Reactions among these elements:
1. Dihydroxyacetone phosphate + NADH => Glycerol 3-phosphate + NAD; catalyst: Glycerol-3-phosphate dehydrogenase [NAD(+)], cytoplasmic (GPD1)
2. Anteisotridecanoyl-CoA + Glycerol 3-phosphate => Coenzyme A + LysoPA(a-13:0/0:0); catalyst: Glycerol-3-phosphate acyltransferase (GPAM)
3. LysoPA(a-13:0/0:0) + Anteisotridecanoyl-CoA => PA(a-13:0/a-13:0) + Coenzyme A; catalyst: 1-Acyl-sn-glycerol-3-phosphate acyltransferase epsilon (AGPAT5)
4. Cytidine triphosphate + PA(a-13:0/a-13:0) => Pyrophosphate + CDP-DG(a-13:0/a-13:0); catalyst: Phosphatidate cytidylyltransferase 2 (CDS2)
5. CDP-DG(a-13:0/a-13:0) + Glycerol 3-phosphate => PGP(a-13:0/a-13:0) + Cytidine monophosphate; catalyst: CDP-diacylglycerol--glycerol-3-phosphate 3-phosphatidyltransferase, mitochondrial (PGS1)

References:
PMID 16678169, PMID 21173190, PMID 22409430, PMID 16460752, PMID 24549054, PMID 7772607, PMID 14702039, PMID 17974005